412419.20 (emmamglass/PATHGENN): Reactions with no subsystem
Organism: Borrelia duttonii Ly
67 reactions and 28 genes.
Identifiers like acp:A2cp1_2585 are KEGG genes, often of other species, which seem to stand in for this genome's matching genes.

reaction | equation | compartment | EC | gene rule | PMID
Pled | 2 GTP ⇌ cdiGMP + 2 PPi + 2 H+ | cytosol | 2.7.7.65 | acp:A2cp1_2585 or ade:Adeh_1368 or hahe:ENC22_03535 | -
Phosphodiesterase (Misleading) | H2O + cdiGMP ⇌ 5'-Phosphoguanylyl(3'->5')guanosine + H+ | cytosol | 3.1.4.52 | psm:PSM_A1198 or salh:HMF8227_02526 or mad:HP15_p187g91 or kna:B0W47_00965 | -
3'(2'),5'-BISPHOSPHATE-NUCLEOTIDASE-RXN | Adenosine 3-5-bisphosphate + H2O → Phosphate + AMP | cytosol | 3.1.3.7 | kst:KSMBR1_2007 or bdu:BDU_622 or dal:Dalk_2742 | -
Atp:L-Selenomethione S-Adenosyltransferase | Selenomethionine + H2O + ATP ⇌ Se-Adenosylselenomethionine + Phosphate + PPi + H+ | cytosol | 2.5.1.6 | bdu:BDU_371 | -
ATP:adenylylsulfate 3'-phosphotransferase | Adenylylselenate + ATP ⇌ 3'-Phosphoadenylylselenate + ADP + H+ | cytosol | 2.7.1.25 | aar:Acear_2132 or aol:S58_11700 or rpd:RPD_1153 or ahu:A6A40_03165 | -
tRNA containing 5-carboxymethylaminomethyl-2-thiouridine:oxygenoxidoreductase | tRNA containing cnm5s2U + H2O + O2 ⇌ H2O2 + Glyoxalate + tRNA containing 5-aminomethyl-2-thiouridine | cytosol | 1.5.3.- | mme:Marme_3004 | -
aldehyde dehydrogenase (glyoxylate, NAD) | H2O + NAD + Glyoxalate ⇌ NADH + 2 H+ + Oxalate | cytosol | - | - | -
S-adenosyl-L-methionine:tRNA 5-methylaminomethyl-2-thiouridinemethyltransferase | tRNA containing 5-aminomethyl-2-thiouridine + S-Adenosyl-L-methionine ⇌ tRNA containing 5-methylaminomethyl-2-thiouridylate + S-Adenosyl-homocysteine + H+ | cytosol | 2.1.1.61 | mme:Marme_3004 | -
precorrin-6Y C5,15-methyltransferase (decarboxylating) | Cobalt-precorrin 6B + 2 S-Adenosyl-L-methionine ⇌ Cobalt-precorrin 8 + CO2 + 2 S-Adenosyl-homocysteine + H+ | cytosol | 2.1.1.132 | mig:Metig_1024 | -
ATP:N-acetyl-D-glucosamine 1-phosphotransferase | ATP + N-Acetyl-beta-D-glucosamine ⇌ 2-acetamido-2-deoxy-1-O-phosphonato-alpha-D-glucopyranose + ADP + H+ | cytosol | 2.7.1.162 | rva:Rvan_3095 | -
Glucose 6-Phosphate Dehydrogenase (G6P-A) | NADP + 6-O-phosphonato-alpha-D-glucopyranose ⇌ NADPH + H+ + 6-phospho-D-glucono-1-5-lactone | cytosol | 1.1.1.49 | bdu:BDU_640 | -
Acylphosphatase | H2O + 1,3-Bisphospho-D-glycerate → 3-Phosphoglycerate + Phosphate + H+ | cytosol | 3.6.1.7 | bdu:BDU_13012 | -
N-Acetylmuramoyl-Ala amidohydrolase | N-Acetylmuramoyl-Ala + H2O ⇌ N-Acetyl-D-muramoate + L-Alanine | cytosol | 3.5.1.28 | bane:N187_03080 or elm:ELI_3850 or bdu:BDU_669 | -
Protein biosynthesis | 0.5 L-Leucine + 0.5 L-Lysine + 0.5 L-Phenylalanine + 0.25 L-Proline + 0.5 L-Threonine + 0.5 L-Alanine + 0.25 L-Arginine + 0.5 L-Asparagine + 0.5 L-Aspartate + 0.05 L-Cysteine + 0.25 L-Glutamine + 0.5 L-Glutamate + 0.5 Glycine + 0.05 L-Histidine + 0.5 L-Isoleucine + 0.25 L-Methionine + 0.5 L-Serine + 0.05 L-Tryptophan + 0.25 L-Tyrosine + 0.5 L-Valine + H2O + 20 ATP → Protein biosynthesis + 20 ADP + 20 Phosphate | cytosol | - | - | -
Biomass Reaction | 0.4 Protein biosynthesis + 0.15 RNA transcription + 0.05 DNA replication + 0.05 Lipid + 0.2 Cofactor Pool + 20 H2O + 20 ATP → Biomass + 20 ADP + 20 Phosphate | cytosol | - | - | -
tRNA-guanine:queuine tRNA-ribosyltransferase | Base Q + tRNA guanine ⇌ tRNA queuine + Guanine | cytosol | 2.4.2.29 | psf:PSE_3210 or bdu:BDU_817 | -
Monocarboxylic acid amide amidohydrolase | Monocarboxylic acid amide + H2O ⇌ Carboxylic acid + NH3 | cytosol | 3.5.1.4 | lagg:B0E33_10030 | -
[enzyme]-S-sulfanylcysteine:tRNA-uridine sulfurtransferase(ATP-hydrolysing) | tRNA uridine + C15812 + ATP ⇌ tRNA containing s2U + C15811 + PPi + AMP | cytosol | 2.8.1.4 | bdu:BDU_685 | -
CTP:tRNA cytidylyltransferase | tRNA with a 3' cytidine + CTP ⇌ tRNA with a 3' CC + PPi + H+ | cytosol | 2.7.7.72 | bdu:BDU_708 | -
ATP:tRNA adenylyltransferase | tRNA with a 3' CC + ATP ⇌ tRNA with a 3' CCA end + PPi + H+ | cytosol | 2.7.7.72 | bdu:BDU_708 | -
DNA replication | dATP + 0.5 dCTP + TTP + 0.5 dGTP + 4 ATP + H2O → DNA replication + 4 ADP + 4 Phosphate + PPi | cytosol | - | - | -
E 4 Hydroxy 3 Methylbut 2 En 1 Yl Diphosphate Oxidized Ferredoxin Oxidoreductase Hydrating | 10 H+ + 5 2-C-methyl-D-erythritol2-4-cyclodiphosphate + 2 Reducedferredoxin ⇌ 5 H2O + 5 1-Hydroxy-2-methyl-2-butenyl 4-diphosphate + 2 Oxidizedferredoxin | cytosol | - | - | -
L Glutamate Ferredoxin Oxidoreductase Transaminating | 10 2-Oxoglutarate + 10 L-Glutamine + 20 H+ + 7 Reducedferredoxin ⇌ 20 L-Glutamate + 7 Oxidizedferredoxin | cytosol | - | - | -
Proline-Multi.C | ATP + NADPH + L-Glutamate + H+ ⇌ L-Glutamate5-semialdehyde + NADP + ADP + Phosphate | cytosol | - | - | -
rxn00750 | L-Glutamate + Dopaquinone → 14 H+ + Pyrroloquinoline-quinone | cytosol | - | - | -
Phosphatidylglycerol synthase (n-C14:0) | CDP-1,2-ditetradecanoylglycerol + Glycerol-3-phosphate ⇌ Phosphatidylglycerophosphate ditetradecanoyl + CMP | cytosol | 2.7.8.5 | - | -
Lipid composition | 0.005 Phosphatidylglycerophosphate dihexadecanoyl + 0.005 Phosphatidylglycerophosphate ditetradecanoyl + 0.005 Phosphatidylglycerol dioctadecanoyl + 0.005 Diglucosyl-1,2 dipalmitoylglycerol + 0.005 Diglucosyl-1,2 dimyristoylglycerol + 0.005 Monoglucosyl-1,2 dipalmitoylglycerol + 0.005 Monoglucosyl-1,2 dimyristoylglycerol → Lipid | cytosol | - | - | -
myristoyl-UDP-glucosyltransferase (monoglucosyl) | 1,2-Diacyl-sn-glycerol ditetradecanoyl + UDP-glucose ⇌ Monoglucosyl-1,2 dimyristoylglycerol + UDP | cytosol | - | - | -
myristoyl-UDP-glucosyltransferase (diglucosyl) | UDP-glucose + Monoglucosyl-1,2 dimyristoylglycerol ⇌ Diglucosyl-1,2 dimyristoylglycerol + UDP | cytosol | - | - | -
myristoyl-glycerol-3-phosphate O-acyltransferase | Myristoyl-CoA + Glycerol-3-phosphate ⇌ 1-tetradecanoyl-sn-glycerol 3-phosphate + CoA | cytosol | 2.3.1.15 | - | -
myristoyl-1-acylglycerol-3-phosphate O-acyltransferase | H+ + Myristoyl-CoA + 1-tetradecanoyl-sn-glycerol 3-phosphate ⇌ CoA + 1,2-ditetradecanoyl-sn-glycerol 3-phosphate | cytosol | 2.3.1.51 | - | -
diacylglycerol kinase (n-C14:0) | ATP + 1,2-Diacyl-sn-glycerol ditetradecanoyl ⇌ 1,2-ditetradecanoyl-sn-glycerol 3-phosphate + ADP | cytosol | 2.7.1.107 | - | -
CDP-Diacylglycerol pyrophostatase (n-C14:0) | CDP-1,2-ditetradecanoylglycerol + H2O ⇌ CMP + H+ + 1,2-ditetradecanoyl-sn-glycerol 3-phosphate | cytosol | 3.6.1.26 | - | -
2-Methylpropanoyl-CoA CoA-carbonylmutase | Isobutyryl-CoA ⇌ Butyryl-CoA | cytosol | 5.4.99.13 | - | -
fatty acid oxidation (Butanoyl-CoA ) | H2O + NAD + FAD + Butyryl-CoA ⇌ NADH + H+ + Acetoacetyl-CoA + FADH2 | cytosol | - | - | -
Amp,Sulfite:Thioredoxin-Disulfide Oxidoreductase(Adenosine-5'-Phosphosulfate-Forming) | APS + trdrd ⇌ Sulfite + AMP + H+ + trdox | cytosol | 1.8.4.10 | - | -
Glycerol-3-Phosphate: Acyl-Coa Acyltransferase (16:0) | H+ + Glycerol-3-phosphate + Palmitoyl-CoA ⇌ 1-hexadecanoyl-sn-glycerol 3-phosphate + CoA | cytosol | 2.3.1.15 | - | -
palmitoyl-1-acylglycerol-3-phosphate O-acyltransferase | Palmitoyl-CoA + 1-hexadecanoyl-sn-glycerol 3-phosphate ⇌ 1,2-dihexadecanoyl-sn-glycerol 3-phosphate + CoA | cytosol | 2.3.1.51 | - | -
CDP-Diacylglycerol pyrophostatase (n-C16:0) | CDP-1,2-dihexadecanoylglycerol + H2O ⇌ CMP + H+ + 1,2-dihexadecanoyl-sn-glycerol 3-phosphate | cytosol | 3.6.1.26 | - | -
diacylglycerol kinase (n-C16:0) | ATP + 1,2-Diacyl-sn-glycerol dihexadecanoyl ⇌ ADP + 1,2-dihexadecanoyl-sn-glycerol 3-phosphate | cytosol | 2.7.1.107 | - | -
rxn40643_c | 4 O2 + 2 L-Arginine + 4 H+ + 3 Reduced-flavodoxins ⇌ 4 H2O + 2 Citrulline + 2 NO + 3 Oxidized-flavodoxins | cytosol | 1.14.14.47 | - | -
Nitric Oxide,Nad(P)H:Oxygen Oxidoreductase | 2 O2 + 2 NO + NADH-P-OR-NOP ⇌ 2 Nitrate + H+ + NAD(P)+ | cytosol | 1.14.12.17 | - | -
4-Aminobenzoate Hydroxylase | ABEE + O2 + 2 H+ + NADH-P-OR-NOP ⇌ H2O + CO2 + p-Aminophenol + NAD(P)+ | cytosol | 1.14.13.27 | - | -
Lumped Isoleucine Synthesis | NADPH + H+ + 2-Aceto-2-hydroxybutanoate ⇌ H2O + NADP + 3MOP | cytosol | 1.1.1.86, 4.2.1.9 | - | -
Aminotransferase | L-Tyrosine + 3MOP ⇌ L-Isoleucine + p-hydroxyphenylpyruvate | cytosol | - | - | -
Valine:(S)-3-methyl-2-oxopentanoate aminotransferase | L-Valine + 3MOP ⇌ 3-Methyl-2-oxobutanoate + L-Isoleucine | cytosol | 2.6.1.32 | - | -
Palmitoyl-CoA desaturase (n-C16:0CoA -> n-C16:1CoA) | NADPH + O2 + 2 H+ + Palmitoyl-CoA ⇌ Hexadecenoyl-CoA + 2 H2O + NADP | cytosol | - | - | -
Fatty acid oxidation (double bond on even num. carbon), peroxisomal | 7 H2O + 7 NAD + NADPH + 7 O2 + 7 CoA + Hexadecenoyl-CoA ⇌ 7 NADH + NADP + 8 Acetyl-CoA + 7 H2O2 + 7 H+ | cytosol | - | - | -
fatty acid oxidation (double bonds on even num. carbon), peroxisomal | Tetradecenoyl-CoA + 6 H2O + 6 NAD + NADPH + 6 O2 + 6 CoA ⇌ 6 NADH + NADP + 7 Acetyl-CoA + 6 H2O2 + 6 H+ | cytosol | - | - | -
Fatty acid oxidation (double bond on even num. carbon), peroxisomal | Octadecenoyl-CoA + 8 H2O + 8 NAD + NADPH + 8 O2 + 8 CoA ⇌ 8 NADH + NADP + 9 Acetyl-CoA + 8 H2O2 + 8 H+ | cytosol | - | - | -
Cofactor Pool | 0.005 BIOT + 0.005 Folate + 0.005 PAN + 0.005 Pyridoxol + 0.005 Nicotinamide + 0.005 ABEE + 0.005 Riboflavin + 0.005 Thiamin + 0.005 Co2+ + 0.005 Mn2+ + 0.005 Mg + 0.005 Na+ + 0.005 Ca2+ + 0.005 Fe2+ + 0.005 K+ + 0.005 Cl- + 0.005 Acetyl-CoA + 0.0005 CoA + 0.0005 FAD + 0.005 NAD + 0.005 NADH + 0.005 NADP + 0.005 NADPH + 0.005 ATP + 0.005 ADP + 0.5 Phosphate + 0.005 PPi + 0.005 GTP + 0.005 GDP → Cofactor Pool | cytosol | - | - | -
FA_Synth | H2O + 7 ATP + 14 NADPH + 8 Acetyl-CoA + 6 H+ → 14 NADP + 7 ADP + 7 Phosphate + 8 CoA + Palmitate | cytosol | - | - | -
RNA transcription | 0.5 CTP + 0.5 UTP + 2 ATP + 0.5 GTP + H2O → RNA transcription + 2 ADP + 2 Phosphate + PPi | cytosol | - | - | -
(R)-2-hydroxybutane-1,2,4-tricarboxylate hydro-lyase [(1R,2S)-1-hydroxybutane-1,2,4-tricarboxylate-forming] | Homocitrate ⇌ Homoisocitrate | cytosol | 4.2.1.114 | - | -
palmitoyl-UDP-glucosyltransferase (monoglucosyl) | 1,2-Diacyl-sn-glycerol dihexadecanoyl + UDP-glucose ⇌ UDP + Monoglucosyl-1,2 dipalmitoylglycerol | cytosol | - | - | -
palmitoyl-UDP-glucosyltransferase (diglucosyl) | Monoglucosyl-1,2 dipalmitoylglycerol + UDP-glucose ⇌ Diglucosyl-1,2 dipalmitoylglycerol + UDP | cytosol | - | - | -
stearoyl-1-acylglycerol-3-phosphate O-acyltransferase | H+ + strcoa + 1-octadecanoyl-sn-glycerol 3-phosphate ⇌ 1,2-dioctadecanoyl-sn-glycerol 3-phosphate + CoA | cytosol | 2.3.1.51 | - | -
cardiolipin hydrolase (periplasm, n-C18:0) | cardiolipin tetraoctadecanoyl + H2O ⇌ 1,2-dioctadecanoyl-sn-glycerol 3-phosphate + Phosphatidylglycerol dioctadecanoyl | cytosol | - | - | -
cardiolipin synthase (periplasmic, n-C18:0) | 2 Phosphatidylglycerol dioctadecanoyl ⇌ cardiolipin tetraoctadecanoyl + Glycerol | cytosol | - | - | -
Sodium Pump | 2 K+ [extracellular] + H2O [extracellular] + ATP [cytosol] + 3 Na+ [extracellular] ⇌ 2 K+ [cytosol] + ADP [cytosol] + Phosphate [cytosol] + H+ [cytosol] + 3 Na+ [cytosol] | several | 3.6.3.9, 7.2.2.l | - | -
Myristicoyl-CoA desaturase (n-C14:0CoA -> n-C14:1CoA) | NADPH + O2 + 2 H+ + Myristoyl-CoA ⇌ 2 H2O + NADP + Tetradecenoyl-CoA | cytosol | - | - | -
NTPase | H2O + dGTP ⇌ ADP + Phosphate + H+ | cytosol | 3.6.1.15 | - | -
stearoyl-CoA desaturase (n-C18:0CoA -> n-C18:1CoA) | NADPH + O2 + 2 H+ + strcoa ⇌ 2 H2O + NADP + Octadecenoyl-CoA | cytosol | - | - | -
rxn41598_c | 40 H2O + 40 ATP + N2 + 12 Reduced-ferredoxins ⇌ 40 ADP + 40 Phosphate + 2 NH3 + 26 H+ + 3 H2 + 12 Oxidized-ferredoxins | cytosol | 1.18.6.2 | - | -
Phosphatidylglycerol synthase (n-C16:0) | Glycerol-3-phosphate + CDP-1,2-dihexadecanoylglycerol ⇌ CMP + Phosphatidylglycerophosphate dihexadecanoyl | cytosol | 2.7.8.5 | - | -
Metanesulfonate reductase (NADPH2) | 3 H2O + 3 NADP + MTTL ⇌ 3 NADPH + 4 H+ + methanesulfonate | cytosol | 1.8.2.2 | - | -
Hydrogen selenide:NADP+ oxidoreductase | 3 H2O + 3 NADPH + Selenide ⇌ 3 NADP + 10 H+ + Selenite | cytosol | 1.8.1.2 | - | -